# Valine, leucine and isoleucine biosynthesis - Serratia marcescens subsp. marcescens Db11
KEGG pathway smac00290
Organism: Serratia marcescens subsp. marcescens Db11 (Prokaryotes > Bacteria > Enterobacteria > Serratia)
Derived from the reference map by orthology, which does not show that the pathway is active here.
Class: Metabolism > Amino acid metabolism

[Valine/isoleucine biosynthesis, pyruvate => valine / 2-oxobutanoate => isoleucine (module M00019, complete in this genome)]
Step 1: Pyruvate => (S)-2-Acetolactate. (S)-2-Acetolactate + CO2 <=> 2 Pyruvate (R00226, EC 2.2.1.6). Catalysed by acetolactate synthase I/II/III large subunit: budB (SMDB11_2829), ilvB (SMDB11_0046), ilvI (SMDB11_0061), ilvG (SMDB11_3985), SMDB11_3363; acetolactate synthase I/III small subunit: ilvN (SMDB11_0045), ilvH (SMDB11_0062); acetolactate synthase II small subunit: ilvM (SMDB11_3984).
Step 2: (S)-2-Acetolactate <=> 3-Hydroxy-3-methyl-2-oxobutanoic acid (R05071, EC 1.1.1.86). Catalysed by ketol-acid reductoisomerase: ilvC (SMDB11_3976).
Step 3: 3-Hydroxy-3-methyl-2-oxobutanoic acid <=> (R)-2,3-Dihydroxy-3-methylbutanoate. (R)-2,3-Dihydroxy-3-methylbutanoate + NADP+ <=> 3-Hydroxy-3-methyl-2-oxobutanoic acid + NADPH + H+ (R04440, EC 1.1.1.86). Catalysed by ketol-acid reductoisomerase: ilvC.
Alternative to steps 2-3: (S)-2-Acetolactate => (R)-2,3-Dihydroxy-3-methylbutanoate. (R)-2,3-Dihydroxy-3-methylbutanoate + NADP+ <=> (S)-2-Acetolactate + NADPH + H+ (R04439, EC 1.1.1.86). Catalysed by ketol-acid reductoisomerase: ilvC.
Step 4: (R)-2,3-Dihydroxy-3-methylbutanoate => 3-Methyl-2-oxobutanoic acid. (R)-2,3-Dihydroxy-3-methylbutanoate <=> 3-Methyl-2-oxobutanoic acid + H2O (R04441, EC 4.2.1.9). Catalysed by dihydroxy-acid dehydratase: ilvD (SMDB11_3982).
Step 5: 3-Methyl-2-oxobutanoic acid => L-Valine. L-Valine + 2-Oxoglutarate <=> 3-Methyl-2-oxobutanoic acid + L-Glutamate (R01214, EC 2.6.1.42). Catalysed by branched-chain amino acid aminotransferase: ilvE (SMDB11_3983).
Step 6: New starting compound: 2-Oxobutanoate => (S)-2-Aceto-2-hydroxybutanoate. Pyruvate + 2-Oxobutanoate <=> (S)-2-Aceto-2-hydroxybutanoate + CO2 (R08648, EC 2.2.1.6). Catalysed by acetolactate synthase I/II/III large subunit: budB, ilvB, ilvI, ilvG, SMDB11_3363; acetolactate synthase I/III small subunit: ilvN, ilvH; acetolactate synthase II small subunit: ilvM.
Step 7: (S)-2-Aceto-2-hydroxybutanoate <=> (R)-3-Hydroxy-3-methyl-2-oxopentanoate (R05069, EC 1.1.1.86). Catalysed by ketol-acid reductoisomerase: ilvC.
Step 8: (R)-3-Hydroxy-3-methyl-2-oxopentanoate <=> (R)-2,3-Dihydroxy-3-methylpentanoate. (R)-2,3-Dihydroxy-3-methylpentanoate + NADP+ <=> (R)-3-Hydroxy-3-methyl-2-oxopentanoate + NADPH + H+ (R05068, EC 1.1.1.86). Catalysed by ketol-acid reductoisomerase: ilvC.
Step 9: (R)-2,3-Dihydroxy-3-methylpentanoate => (S)-3-Methyl-2-oxopentanoic acid. (R)-2,3-Dihydroxy-3-methylpentanoate <=> (S)-3-Methyl-2-oxopentanoic acid + H2O (R05070, EC 4.2.1.9). Catalysed by dihydroxy-acid dehydratase: ilvD.
Step 10: (S)-3-Methyl-2-oxopentanoic acid => L-Isoleucine. L-Isoleucine + 2-Oxoglutarate <=> (S)-3-Methyl-2-oxopentanoic acid + L-Glutamate (R02199, EC 2.6.1.42). Catalysed by branched-chain amino acid aminotransferase: ilvE.

[Leucine biosynthesis, 2-oxoisovalerate => 2-oxoisocaproate (module M00432, complete in this genome)]
Step 1: 3-Methyl-2-oxobutanoic acid + Acetyl-CoA => alpha-Isopropylmalate. alpha-Isopropylmalate + CoA <=> Acetyl-CoA + 3-Methyl-2-oxobutanoic acid + H2O (R01213, EC 2.3.3.13). Catalysed by 2-isopropylmalate synthase: SMDB11_1133, leuA (SMDB11_0058).
Step 2: alpha-Isopropylmalate <=> (2R,3S)-3-Isopropylmalate. alpha-Isopropylmalate <=> 2-Isopropylmaleate + H2O (R03968, EC 4.2.1.33). Catalysed by 3-isopropylmalate/(R)-2-methylmalate dehydratase large subunit: leuC (SMDB11_0056); 3-isopropylmalate/(R)-2-methylmalate dehydratase small subunit: leuD (SMDB11_0055). Then: (2R,3S)-3-Isopropylmalate <=> 2-Isopropylmaleate + H2O (R04001, EC 4.2.1.33). Catalysed by 3-isopropylmalate/(R)-2-methylmalate dehydratase large subunit: leuC; 3-isopropylmalate/(R)-2-methylmalate dehydratase small subunit: leuD.
Step 3: (2R,3S)-3-Isopropylmalate => 4-Methyl-2-oxopentanoate. (2R,3S)-3-Isopropylmalate + NAD+ <=> (2S)-2-Isopropyl-3-oxosuccinate + NADH + H+ (R04426, EC 1.1.1.85). Catalysed by 3-isopropylmalate dehydrogenase: leuB (SMDB11_0057). Then: 4-Methyl-2-oxopentanoate + CO2 <=> (2S)-2-Isopropyl-3-oxosuccinate (R01652). Non-enzymatic.

[Isoleucine biosynthesis, pyruvate => 2-oxobutanoate (module M00535, partly present)]
Step 1: Pyruvate => (R)-2-Methylmalate. Reaction R07399. No gene is listed for this step.
Step 2: (R)-2-Methylmalate => 2-Methylmaleate. (R)-2-Methylmalate <=> 2-Methylmaleate + H2O (R03896, EC 4.2.1.35). Catalysed by 3-isopropylmalate/(R)-2-methylmalate dehydratase large subunit: leuC; 3-isopropylmalate/(R)-2-methylmalate dehydratase small subunit: leuD.
Step 3: 2-Methylmaleate => D-erythro-3-Methylmalate. 2-Methylmaleate + H2O <=> D-erythro-3-Methylmalate (R03898, EC 4.2.1.35). Catalysed by 3-isopropylmalate/(R)-2-methylmalate dehydratase large subunit: leuC; 3-isopropylmalate/(R)-2-methylmalate dehydratase small subunit: leuD.
Step 4: D-erythro-3-Methylmalate => 2-Oxobutanoate. 2-Oxobutanoate + CO2 + NADH + H+ <=> D-erythro-3-Methylmalate + NAD+ (R00994, EC 1.1.1.85). Catalysed by 3-isopropylmalate dehydrogenase: leuB.

[Further reactions]
L-Threonine => 2-Oxobutanoate. L-Threonine <=> 2-Oxobutanoate + Ammonia (R00996, EC 4.3.1.19). Catalysed by threonine dehydratase: ilvA (SMDB11_3981), SMDB11_4157.
3-Methyl-2-oxobutanoic acid <=> L-Valine. L-Valine + Pyruvate <=> 3-Methyl-2-oxobutanoic acid + L-Alanine (R01215, EC 2.6.1.66). Catalysed by valine--pyruvate aminotransferase: avtA (SMDB11_4166); alanine-synthesizing transaminase: SMDB11_2702.
L-Leucine <=> 4-Methyl-2-oxopentanoate. L-Leucine + 2-Oxoglutarate <=> 4-Methyl-2-oxopentanoate + L-Glutamate (R01090, EC 2.6.1.42). Catalysed by branched-chain amino acid aminotransferase: ilvE.

[Modules complete in this genome]
Valine/isoleucine biosynthesis, pyruvate => valine / 2-oxobutanoate => isoleucine (M00019)
Isoleucine biosynthesis, threonine => 2-oxobutanoate => isoleucine (M00570)
Leucine biosynthesis, 2-oxoisovalerate => 2-oxoisocaproate (M00432)
